KBase model GCF_001027285.1: Purine metabolism
Organism: Archangium gephyra
63 reactions and 115 genes.
The model file names no subsystems; reactions are grouped by the subsystem or pathway that their identifiers have in BiGG, VMH, KEGG or MetaCyc, so a group may be only a fragment of its pathway.

1. guanosine-3',5'-bis(diphosphate) 3'-diphosphohydrolase, EC 3.1.7.2
   H2O + Guanosine 3',5'-bis(diphosphate) => PPi + GDP  (cytosol)
   Genes: AA314_RS12965 and AA314_RS31025

2. ATP:AMP phosphotransferase, EC 2.7.4.3
   ATP + AMP + H+ <=> 2 ADP  (cytosol)
   Genes: AA314_RS23280

3. 1-(5-Phospho-D-ribosyl)-5-amino-4-imidazolecarboxylate carboxy-lyase, EC 4.1.1.21
   H+ + 5'-Phosphoribosyl-4-carboxy-5-aminoimidazole => CO2 + AIR  (cytosol)
   Genes: (AA314_RS35630 and AA314_RS35625) or AA314_RS35630 or AA314_RS35625

4. 2-(Formamido)-N1-(5-phosphoribosyl)acetamidine cyclo-ligase (ADP-forming), EC 6.3.3.1
   ATP + 5'-Phosphoribosylformylglycinamidine <=> ADP + Phosphate + H+ + AIR  (cytosol)
   Genes: AA314_RS33965

5. Allantoate amidinohydrolase, EC 3.5.3.4
   H2O + Allantoate <=> Urea + Ureidoglycolate  (cytosol)
   Genes: AA314_RS23490

6. Urea amidohydrolase, EC 3.5.1.5
   H2O + 2 H+ + Urea => CO2 + 2 NH3  (cytosol)
   Genes: (AA314_RS23515 and AA314_RS23520) or (AA314_RS23525 and AA314_RS23530 and AA314_RS23510)

7. (S)-ureidoglycolate amidohydrolase (decarboxylating), EC 3.5.1.116, 3.5.3.19
   H2O + 2 H+ + Ureidoglycolate => CO2 + 2 NH3 + Glyoxalate  (cytosol)
   Genes: AA314_RS23500

8. rxn04457
   5-Hydroxy-2-oxo-4-ureido-2,5-dihydro-1H-imidazole-5-carboxylate => CO2 + (R)-Allantoin  (cytosol)

9. 5-phosphoribosylamine:diphosphate phospho-alpha-D-ribosyltransferase (glutamate-amidating), EC 2.4.2.14
   H2O + L-Glutamine + PRPP => PPi + L-Glutamate + H+ + 5-Phosphoribosylamine  (cytosol)
   Genes: AA314_RS11195

10. 5-Phospho-D-ribosylamine:glycine ligase (ADP-forming), EC 6.3.4.13
   ATP + Glycine + 5-Phosphoribosylamine => ADP + Phosphate + H+ + GAR  (cytosol)
   Genes: AA314_RS33090

11. 10-Formyltetrahydrofolate:5'-phosphoribosylglycinamide formyltransferase, EC 2.1.2.2
   10-Formyltetrahydrofolate + GAR <=> H+ + Tetrahydrofolate + N-Formyl-GAR  (cytosol)
   Genes: AA314_RS33970

12. 10-Formyltetrahydrofolate:5'-phosphoribosyl-5-amino-4-imidazolecarboxamide formyltransferase, EC 2.1.2.3
   10-Formyltetrahydrofolate + AICAR <=> Tetrahydrofolate + FAICAR  (cytosol)
   Genes: AA314_RS33100

13. IMP 1,2-hydrolase (decyclizing), EC 2.1.2.3, 3.5.4.10
   H2O + IMP <=> FAICAR  (cytosol)
   Genes: AA314_RS33100

14. 5'-Phosphoribosylformylglycinamide:L-glutamine amido-ligase (ADP-forming), EC 6.3.5.3
   H2O + ATP + L-Glutamine + N-Formyl-GAR => ADP + Phosphate + L-Glutamate + H+ + 5'-Phosphoribosylformylglycinamidine  (cytosol)
   Genes: AA314_RS32205

15. ATP:GDP phosphotransferase, EC 2.7.4.6
   ATP + GDP <=> ADP + GTP  (cytosol)
   Genes: AA314_RS24705

16. Adenosine 5'-monophosphate phosphohydrolase, EC 3.1.3.5
   H2O + AMP => Phosphate + Adenosine  (cytosol)
   Genes: AA314_RS31335 and AA314_RS44170 and AA314_RS00535 and AA314_RS17185 and AA314_RS45430 and AA314_RS17385 and AA314_RS17810 and AA314_RS34665 and AA314_RS22615

17. Adenosine ribohydrolase, EC 3.2.2.1, 3.2.2.7, 3.2.2.8
   H2O + Adenosine <=> D-Ribose + Adenine  (cytosol)
   Genes: AA314_RS22055

18. Xanthosine ribohydrolase, EC 3.2.2.1, 3.2.2.8
   H2O + Xanthosine <=> D-Ribose + XAN  (cytosol)
   Genes: AA314_RS22055

19. Inosine ribohydrolase, EC 3.2.2.1, 3.2.2.2, 3.2.2.8
   H2O + Inosine <=> D-Ribose + HYXN  (cytosol)
   Genes: AA314_RS22055

20. Guanosine ribohydrolase, EC 3.2.2.1, 3.2.2.8
   H2O + Guanosine <=> D-Ribose + Guanine  (cytosol)
   Genes: AA314_RS22055

21. guanosine:phosphate alpha-D-ribosyltransferase, EC 2.4.2.1, 2.4.2.15
   Phosphate + Guanosine <=> Guanine + Ribose 1-phosphate  (cytosol)
   Genes: AA314_RS33975 and AA314_RS41665

22. GMP:diphosphate 5-phospho-alpha-D-ribosyltransferase, EC 2.4.2.22, 2.4.2.7, 2.4.2.8
   PRPP + Guanine => PPi + H+ + GMP  (cytosol)
   Genes: AA314_RS18520

23. Guanosine 5'-monophosphate phosphohydrolase, EC 3.1.3.5
   H2O + GMP => Phosphate + Guanosine  (cytosol)
   Genes: AA314_RS31335 and AA314_RS44170 and AA314_RS00535 and AA314_RS17185 and AA314_RS45430 and AA314_RS17385 and AA314_RS17810 and AA314_RS34665 and AA314_RS22615

24. ATP:GMP phosphotransferase, EC 2.7.4.8
   ATP + H+ + GMP <=> ADP + GDP  (cytosol)
   Genes: AA314_RS20770

25. Deoxyguanosine:orthophosphate ribosyltransferase, EC 2.4.2.1, 2.4.2.4
   Phosphate + Deoxyguanosine <=> Guanine + deoxyribose-1-phosphate  (cytosol)
   Genes: AA314_RS33975 and AA314_RS41665

26. Deoxyadenosine:orthophosphate ribosyltransferase, EC 2.4.2.1
   Phosphate + Deoxyadenosine <=> Adenine + deoxyribose-1-phosphate  (cytosol)
   Genes: AA314_RS33975 and AA314_RS41665

27. AMP:diphosphate phospho-D-ribosyltransferase, EC 2.4.2.7, 2.4.2.8
   PRPP + Adenine => PPi + AMP + H+  (cytosol)
   Genes: AA314_RS17210

28. Adenosine:phosphate alpha-D-ribosyltransferase, EC 2.4.2.1
   Phosphate + Adenosine <=> Adenine + Ribose 1-phosphate  (cytosol)
   Genes: AA314_RS33975 and AA314_RS41665

29. inosine:phosphate alpha-D-ribosyltransferase, EC 2.4.2.1, 2.4.2.15
   Phosphate + Inosine <=> HYXN + Ribose 1-phosphate  (cytosol)
   Genes: AA314_RS33975 and AA314_RS41665

30. IMP:diphosphate phospho-D-ribosyltransferase, EC 2.4.2.8
   PRPP + HYXN => PPi + H+ + IMP  (cytosol)
   Genes: AA314_RS18520

31. IMP:L-aspartate ligase (GDP-forming), EC 6.3.4.4
   GTP + L-Aspartate + IMP => Phosphate + GDP + 2 H+ + Adenylosuccinate  (cytosol)
   Genes: AA314_RS34930 and AA314_RS45250

32. N6-(1,2-dicarboxyethyl)AMP AMP-lyase (fumarate-forming), EC 4.3.2.2
   Adenylosuccinate <=> AMP + Fumarate  (cytosol)
   Genes: AA314_RS38465

33. 1-(5'-Phosphoribosyl)-5-amino-4-(N-succinocarboxamide)-imidazole AMP-lyase, EC 4.3.2.2
   SAICAR <=> H+ + Fumarate + AICAR  (cytosol)
   Genes: AA314_RS38465

34. Inosine 5'-monophosphate phosphohydrolase, EC 3.1.3.5, 3.1.3.99
   H2O + IMP => Phosphate + Inosine  (cytosol)
   Genes: AA314_RS31335 and AA314_RS44170 and AA314_RS00535 and AA314_RS17185 and AA314_RS45430 and AA314_RS17385 and AA314_RS17810 and AA314_RS34665 and AA314_RS22615

35. IMP:NAD+ oxidoreductase, EC 1.1.1.205
   H2O + NAD + IMP <=> NADH + H+ + XMP  (cytosol)
   Genes: AA314_RS18255 and AA314_RS17735 and AA314_RS27000 and AA314_RS26825

36. Xanthosine-5'-phosphate:L-glutamine amido-ligase (AMP-forming), EC 6.3.5.2
   H2O + ATP + L-Glutamine + XMP => PPi + AMP + L-Glutamate + 3 H+ + GMP  (cytosol)
   Genes: AA314_RS26815 and AA314_RS29355 and AA314_RS39275

37. Xanthosine 5'-phosphate phosphohydrolase, EC 3.1.3.5
   H2O + XMP => Phosphate + Xanthosine  (cytosol)
   Genes: AA314_RS31335 and AA314_RS44170 and AA314_RS00535 and AA314_RS17185 and AA314_RS45430 and AA314_RS17385 and AA314_RS17810 and AA314_RS34665 and AA314_RS22615

38. Xanthosine:orthophosphate ribosyltransferase, EC 2.4.2.-, 2.4.2.1
   Phosphate + Xanthosine <=> XAN + Ribose 1-phosphate  (cytosol)
   Genes: AA314_RS33975 and AA314_RS41665

39. hypoxanthine:NAD+ oxidoreductase, EC 1.17.1.4
   H2O + NAD + HYXN <=> NADH + H+ + XAN  (cytosol)
   Genes: (AA314_RS26030 and AA314_RS32310) or (AA314_RS26035 and AA314_RS15310) or AA314_RS15305 or AA314_RS15305

40. xanthine:NAD+ oxidoreductase, EC 1.1.1.204, 1.17.1.4
   H2O + NAD + XAN => NADH + H+ + Urate  (cytosol)
   Genes: (AA314_RS26030 and AA314_RS32310) or (AA314_RS26035 and AA314_RS15305 and AA314_RS15310)

41. XMP:pyrophosphate phosphoribosyltransferase, EC 2.4.2.22, 2.4.2.8
   PRPP + XAN => PPi + H+ + XMP  (cytosol)
   Genes: AA314_RS18520

42. Deoxyinosine:orthophosphate ribosyltransferase, EC 2.4.2.1, 2.4.2.4
   Phosphate + Deoxyinosine <=> HYXN + deoxyribose-1-phosphate  (cytosol)
   Genes: AA314_RS33975 and AA314_RS41665

43. Adenosine aminohydrolase, EC 3.5.4.4
   H2O + H+ + Adenosine => NH3 + Inosine  (cytosol)
   Genes: AA314_RS14825 and AA314_RS32445

44. P1,P4-bis(5'-adenosyl)-tetraphosphate nucleotidebisphosphohydrolase, EC 3.6.1.41
   H2O + AppppA => 2 ADP  (cytosol)
   Genes: AA314_RS48530

45. 1-(5-Phosphoribosyl)-5-amino-4-carboxyimidazole:L-aspartate ligase (ADP-forming), EC 6.3.2.6
   ATP + L-Aspartate + 5'-Phosphoribosyl-4-carboxy-5-aminoimidazole => ADP + Phosphate + H+ + SAICAR  (cytosol)
   Genes: AA314_RS38320

46. ATP:IDP phosphotransferase, EC 2.7.4.6
   ATP + IDP <=> ADP + ITP  (cytosol)
   Genes: AA314_RS24705

47. ADPribose ribophosphohydrolase, EC 3.6.1.-, 3.6.1.13, 3.6.1.21
   H2O + ADPribose => AMP + 2 H+ + ribose-5-phosphate  (cytosol)
   Genes: AA314_RS16090 and AA314_RS05150 and AA314_RS35285 and AA314_RS34660

48. 2'-Deoxyadenosine 5'-diphosphate:oxidized-thioredoxin 2'-oxidoreductase, EC 1.17.4.1
   ADP + trdrd => H2O + dADP + trdox  (cytosol)
   Genes: AA314_RS13180 or AA314_RS13185

49. ATP:dAMP phosphotransferase, EC 2.7.4.11, 2.7.4.3
   ATP + H+ + dAMP <=> ADP + dADP  (cytosol)
   Genes: AA314_RS23280

50. ATP:dADP phosphotransferase, EC 2.7.4.6
   ATP + dADP <=> ADP + dATP  (cytosol)
   Genes: AA314_RS24705

51. ATP:sulfate adenylyltransferase, EC 2.7.7.4
   ATP + Sulfate <=> PPi + APS  (cytosol)
   Genes: AA314_RS31550

52. ATP:adenylylsulfate 3'-phosphotransferase, EC 2.7.1.25
   ATP + APS <=> ADP + 3-phosphoadenylylsulfate + H+  (cytosol)
   Genes: AA314_RS22245 and AA314_RS29360

53. ATP:GTP 3'-diphosphotransferase, EC 2.7.6.5
   ATP + GTP <=> AMP + 2 H+ + Guanosine 5'-triphosphate,3'-diphosphate  (cytosol)
   Genes: AA314_RS31025

54. ATP diphosphate-lyase (cyclizing; 3',5'-cyclic-AMP-forming), EC 4.6.1.1
   ATP => PPi + H+ + cAMP  (cytosol)
   Genes: (AA314_RS45730 and AA314_RS28315 and AA314_RS49030 and AA314_RS15615 and AA314_RS03565 and AA314_RS07465 and AA314_RS09580 and AA314_RS50420 and AA314_RS12925 and AA314_RS08955 and AA314_RS39025 and AA314_RS18230 and AA314_RS45050 and AA314_RS31260 and AA314_RS00975 and AA314_RS11455 and AA314_RS45725 and AA314_RS36865 and AA314_RS03350 and AA314_RS42160 and AA314_RS35725 and AA314_RS50895 and AA314_RS26570 and AA314_RS49200 and AA314_RS21170 and AA314_RS34920 and AA314_RS29865 and AA314_RS42665 and AA314_RS35060 and AA314_RS30285 and AA314_RS53595 and AA314_RS31230 and AA314_RS33820 and AA314_RS49160 and AA314_RS29825 and AA314_RS08900 and AA314_RS06295 and AA314_RS36145 and AA314_RS21985 and AA314_RS21245 and AA314_RS31665 and AA314_RS50510 and AA314_RS19440 and AA314_RS00565 and AA314_RS36140 and AA314_RS36135 and AA314_RS22045 and AA314_RS33855 and AA314_RS51240) or (AA314_RS45730 and AA314_RS28315 and AA314_RS49030 and AA314_RS15615 and AA314_RS07465 and AA314_RS09580 and AA314_RS50420 and AA314_RS12925 and AA314_RS08955 and AA314_RS31260 and AA314_RS18230 and AA314_RS45050 and AA314_RS39025 and AA314_RS00975 and AA314_RS11455 and AA314_RS45725 and AA314_RS36865 and AA314_RS03350 and AA314_RS42160 and AA314_RS35725 and AA314_RS50895 and AA314_RS26570 and AA314_RS21170 and AA314_RS49200 and AA314_RS34920 and AA314_RS29865 and AA314_RS53595 and AA314_RS35060 and AA314_RS30285 and AA314_RS42665 and AA314_RS31230 and AA314_RS33820 and AA314_RS49160 and AA314_RS29825 and AA314_RS08900 and AA314_RS06295 and AA314_RS36145 and AA314_RS21985 and AA314_RS21245 and AA314_RS31665 and AA314_RS50510 and AA314_RS19440 and AA314_RS00565 and AA314_RS22045 and AA314_RS36140 and AA314_RS36135 and AA314_RS03565 and AA314_RS33855 and AA314_RS51240)

55. 2'-Deoxyguanosine 5'-diphosphate:oxidized-thioredoxin 2'-oxidoreductase, EC 1.17.4.1
   GDP + trdrd => H2O + dGDP + trdox  (cytosol)
   Genes: AA314_RS13180 or AA314_RS13185

56. ATP:(d)GMP phosphotransferase, EC 2.7.4.12, 2.7.4.8
   ATP + H+ + dGMP <=> ADP + dGDP  (cytosol)
   Genes: AA314_RS20770

57. ATP:dGDP phosphotransferase, EC 2.7.4.6
   ATP + dGDP <=> ADP + dGTP  (cytosol)
   Genes: AA314_RS24705

58. dGTP triphosphohydrolase, EC 3.1.5.1
   H2O + dGTP <=> Deoxyguanosine + Triphosphate  (cytosol)
   Genes: AA314_RS42065

59. ATP:deoxyguanosine 5'-phosphotransferase, EC 2.7.1.113
   ATP + Deoxyguanosine <=> ADP + H+ + dGMP  (cytosol)
   Genes: AA314_RS35125 and AA314_RS38595 and AA314_RS23340

60. 2'-Deoxyguanosine 5'-monophosphate phosphohydrolase, EC 3.1.3.5
   H2O + dGMP => Phosphate + Deoxyguanosine  (cytosol)
   Genes: AA314_RS31335 and AA314_RS44170 and AA314_RS00535 and AA314_RS17185 and AA314_RS45430 and AA314_RS17385 and AA314_RS17810 and AA314_RS34665 and AA314_RS22615

61. ATP:deoxyadenosine 5'-phosphotransferase, EC 2.7.1.76
   ATP + Deoxyadenosine <=> ADP + H+ + dAMP  (cytosol)
   Genes: AA314_RS35125 and AA314_RS38595 and AA314_RS23340

62. 2'-Deoxyadenosine 5'-monophosphate phosphohydrolase, EC 3.1.3.5
   H2O + dAMP => Phosphate + Deoxyadenosine  (cytosol)
   Genes: AA314_RS31335 and AA314_RS44170 and AA314_RS00535 and AA314_RS17185 and AA314_RS45430 and AA314_RS17385 and AA314_RS17810 and AA314_RS34665 and AA314_RS22615

63. Deoxyadenosine aminohydrolase, EC 3.5.4.4
   H2O + H+ + Deoxyadenosine => NH3 + Deoxyinosine  (cytosol)
   Genes: AA314_RS14825 and AA314_RS32445